One subsystem of SRR9220367.asm1 (Gibbons-Lab/2021_microbiome_course_data), a genome-scale metabolic model of an organism or community that the file does not name: 3 reactions and 3 genes.
The model file names no subsystems; reactions are grouped by the subsystem or pathway that their identifiers have in BiGG, VMH, KEGG or MetaCyc, so a group may be only a fragment of its pathway.

- L-Glutamate + N-Acetyl-L-2-amino-6-oxopimelate <-> 2-Oxoglutarate + N6-Acetyl-LL-2,6-diaminoheptanedioate in the cytosol. E N-acetyl-L,L-diaminopimelate aminotransferase (EC 2.6.1.-), encoded by k141_9_513. Rhea 25315, 25316; KEGG R04467; MetaNetX MNXR95434.
- H2O + N6-Acetyl-LL-2,6-diaminoheptanedioate <-> LL-2,6-Diaminoheptanedioate + Acetate in the cytosol. N-acetyl-L,L-diaminopimelate deacetylase (EC 3.5.1.47), encoded by k141_17_20. Rhea 20405, 20406; KEGG R02733; MetaNetX MNXR97140.
- 2,3-Dihydrodipicolinate + H+ + NADH -> NAD+ + 2,3,4,5-Tetrahydrodipicolinate in the cytosol. Dihydrodipicolinate reductase (NADH) reversible (EC 1.3.1.26), encoded by k141_24_24. MetaNetX MNXR134417.

Genes: k141_9_513, k141_17_20, k141_24_24

Subsystem: Lysine biosynthesis